One subsystem of iRC1080 (opencobra/m_model_collection), a genome-scale metabolic model of an organism or community that the file does not name: 10 reactions and 1 gene.
The model file names no subsystems; reactions are grouped by the subsystem or pathway that their identifiers have in BiGG, VMH, KEGG or MetaCyc, so a group may be only a fragment of its pathway.

reaction | equation | compartment | EC | gene rule | PMID
S-Adenosylhomocysteine transport, nucleus | S-Adenosyl-L-homocysteine [cytosol] <=> S-Adenosyl-L-homocysteine [nucleus] | several | - | - | -
S-Adenosyl-L-methionine transport, nucleus | S-Adenosyl-L-methionine [cytosol] <=> S-Adenosyl-L-methionine [nucleus] | several | - | - | -
AMP transport, nucleus | AMP [cytosol] <=> AMP [nucleus] | several | - | - | -
GMP transport, nucleus | GMP [cytosol] <=> GMP [nucleus] + H+ [nucleus] | several | - | - | -
hydrogen peroxide transport via diffusion, nucleus | Hydrogen peroxide [cytosol] <=> Hydrogen peroxide [nucleus] | several | - | - | -
water transport via diffusion, nucleus | H2O [cytosol] <=> H2O [nucleus] | several | - | - | -
NAD transport, nucleus | NAD+ [nucleus] => NAD+ [cytosol] | several | - | - | -
Ammonium transporter, nucleus | Ammonium [cytosol] <=> Ammonium [nucleus] | several | - | - | -
phosphate transport, nuclear | Phosphate [cytosol] <=> Phosphate [nucleus] | several | - | CRv4_Au5.s3.g10596.t1 | -
udp intracellular transport, nucleus | UDP [cytosol] <=> UDP [nucleus] | several | - | - | -

Subsystem: Transport, Nuclear